A KEGG organism pathway
Organism: Lytechinus variegatus (green sea urchin) (Eukaryotes > Animals > other Deuterostomes > Echinoderms)
Derived from the reference map by orthology, which does not show that the pathway is active here.

[Reaction sequence 1]
1. Glycine => 5-Aminolevulinate. Succinyl-CoA + Glycine <=> 5-Aminolevulinate + CoA + CO2 (R00830, EC 2.3.1.37). Catalysed by 5-aminolevulinate synthase: 121410189, 121410202.
2. 5-Aminolevulinate => Porphobilinogen. 2 5-Aminolevulinate <=> Porphobilinogen + 2 H2O (R00036, EC 4.2.1.24). Catalysed by porphobilinogen synthase: alad (121428828).
3. Porphobilinogen => Hydroxymethylbilane. 4 Porphobilinogen + H2O <=> Hydroxymethylbilane + 4 Ammonia (R00084, EC 2.5.1.61). Catalysed by hydroxymethylbilane synthase: 121419813, 121419853.
4. Hydroxymethylbilane => Uroporphyrinogen III. Hydroxymethylbilane <=> Uroporphyrinogen III + H2O (R03165, EC 4.2.1.75). Catalysed by uroporphyrinogen-III synthase: 121425247.
5. Uroporphyrinogen III => Coproporphyrinogen III. Uroporphyrinogen III <=> Coproporphyrinogen III + 4 CO2 (R03197, EC 4.1.1.37). Catalysed by uroporphyrinogen decarboxylase: urod (121423439).
6. Coproporphyrinogen III => Protoporphyrinogen IX. Coproporphyrinogen III + Oxygen <=> Protoporphyrinogen IX + 2 CO2 + 2 H2O (R03220, EC 1.3.3.3). Catalysed by coproporphyrinogen III oxidase: cpox (121414225).
7. Protoporphyrinogen IX => Protoporphyrin. Protoporphyrinogen IX + 3 Oxygen <=> Protoporphyrin + 3 Hydrogen peroxide (R03222, EC 1.3.3.4). Catalysed by protoporphyrinogen/coproporphyrinogen III oxidase: ppox (121420274).
8. Protoporphyrin => Heme. Protoporphyrin + Fe2+ <=> Heme + 2 H+ (R00310, EC 4.98.1.1). Catalysed by protoporphyrin/coproporphyrin ferrochelatase: fech (121411219).

[Reaction sequence 2]
1. L-Tryptophan => L-Formylkynurenine. L-Tryptophan + Oxygen <=> L-Formylkynurenine (R00678, EC 1.13.11.11, 1.13.11.52). Catalysed by tryptophan 2,3-dioxygenase: 121413249, 121416519, 121416850, 121417033, 121417201; indoleamine 2,3-dioxygenase: 121417064, 121423102.
2. L-Formylkynurenine => L-Kynurenine. L-Formylkynurenine + H2O <=> Formate + L-Kynurenine (R01959, EC 3.5.1.9). Catalysed by arylformamidase: 121429164.
3. L-Kynurenine => 3-Hydroxy-L-kynurenine. L-Kynurenine + Oxygen + NADPH + H+ <=> 3-Hydroxy-L-kynurenine + NADP+ + H2O (R01960, EC 1.14.13.9). Catalysed by kynurenine 3-monooxygenase: kmo (121422404).
4. 3-Hydroxy-L-kynurenine => 3-Hydroxyanthranilate. 3-Hydroxy-L-kynurenine + H2O <=> 3-Hydroxyanthranilate + L-Alanine (R02668, EC 3.7.1.3). Catalysed by kynureninase: 121428325, 121428512.
5. 3-Hydroxyanthranilate => 2-Amino-3-carboxymuconate semialdehyde. 3-Hydroxyanthranilate + Oxygen <=> 2-Amino-3-carboxymuconate semialdehyde (R02665, EC 1.13.11.6). Catalysed by 3-hydroxyanthranilate 3,4-dioxygenase: haao (121419131).
6. 2-Amino-3-carboxymuconate semialdehyde => Quinolinate. Quinolinate + H2O <=> 2-Amino-3-carboxymuconate semialdehyde (R04293). Non-enzymatic.
7. Quinolinate => Nicotinate D-ribonucleotide. Nicotinate D-ribonucleotide + Diphosphate + CO2 <=> Quinolinate + 5-Phospho-alpha-D-ribose 1-diphosphate (R03348, EC 2.4.2.19). Catalysed by nicotinate-nucleotide pyrophosphorylase (carboxylating): qprt (121408823).
8. Nicotinate D-ribonucleotide => Deamino-NAD+. ATP + Nicotinate D-ribonucleotide <=> Diphosphate + Deamino-NAD+ (R03005, EC 2.7.7.1, 2.7.7.18). Catalysed by nicotinamide mononucleotide adenylyltransferase: nmnat1 (121424770).
9. Deamino-NAD+ => NAD+. ATP + Deamino-NAD+ + L-Glutamine + H2O <=> AMP + Diphosphate + NAD+ + L-Glutamate (R00257, EC 6.3.5.1). Catalysed by NAD+ synthase (glutamine-hydrolysing): 121405961.

[Reaction sequence 3 (genes listed for only part of it)]
1. 4-Hydroxybenzoate + all-trans-Polyprenyl diphosphate => 4-Hydroxy-3-polyprenylbenzoate. all-trans-Polyprenyl diphosphate + 4-Hydroxybenzoate <=> 4-Hydroxy-3-polyprenylbenzoate + Diphosphate (R05000, EC 2.5.1.39). Catalysed by 4-hydroxybenzoate polyprenyltransferase: coq2 (121413804).
2. 4-Hydroxy-3-polyprenylbenzoate => 3,4-Dihydroxy-5-polyprenylbenzoate. 4-Hydroxy-3-polyprenylbenzoate + 2 Reduced [2Fe-2S] ferredoxin + Oxygen + 2 H+ <=> 3,4-Dihydroxy-5-polyprenylbenzoate + 2 Oxidized [2Fe-2S] ferredoxin + H2O (R08770, EC 1.14.15.45). Catalysed by 4-hydroxy-3-polyprenylbenzoate 5-hydroxylase / 2-methoxy-6-polyprenylphenol 4-hydroxylase: coq6 (121418252).
3. 3,4-Dihydroxy-5-polyprenylbenzoate => 3-Methoxy-4-hydroxy-5-polyprenylbenzoate. 3,4-Dihydroxy-5-polyprenylbenzoate + S-Adenosyl-L-methionine <=> 3-Methoxy-4-hydroxy-5-polyprenylbenzoate + S-Adenosyl-L-homocysteine (R08771, EC 2.1.1.114). Catalysed by polyprenyldihydroxybenzoate methyltransferase / 3-demethylubiquinol 3-O-methyltransferase: 121412596, 121413517.
4. 3-Methoxy-4-hydroxy-5-polyprenylbenzoate => 2-Polyprenyl-6-methoxyphenol. 3-Methoxy-4-hydroxy-5-polyprenylbenzoate <=> 2-Polyprenyl-6-methoxyphenol + CO2 (R08772, EC 4.1.1.130). Catalysed by 4-hydroxy-3-methoxy-5-polyprenylbenzoate decarboxylase: coq4 (121428746).
5. 2-Polyprenyl-6-methoxyphenol => 2-Methoxy-6-all-trans-polyprenyl-1,4-benzoquinol. 2-Polyprenyl-6-methoxyphenol + 2 Reduced [2Fe-2S] ferredoxin + Oxygen + 2 H+ <=> 2-Methoxy-6-all-trans-polyprenyl-1,4-benzoquinol + 2 Oxidized [2Fe-2S] ferredoxin + H2O (R13426, EC 1.14.15.46). Catalysed by 4-hydroxy-3-polyprenylbenzoate 5-hydroxylase / 2-methoxy-6-polyprenylphenol 4-hydroxylase: coq6.
6. 2-Methoxy-6-all-trans-polyprenyl-1,4-benzoquinol => 5-Methoxy-2-methyl-3-(all-trans-polyprenyl)benzene-1,4-diol. S-Adenosyl-L-methionine + 2-Methoxy-6-all-trans-polyprenyl-1,4-benzoquinol <=> S-Adenosyl-L-homocysteine + 5-Methoxy-2-methyl-3-(all-trans-polyprenyl)benzene-1,4-diol (R09737, EC 2.1.1.201). Catalysed by 2-methoxy-6-polyprenyl-1,4-benzoquinol methylase: 121408441, 121408501.
7. 5-Methoxy-2-methyl-3-(all-trans-polyprenyl)benzene-1,4-diol => 2-Polyprenyl-3-methyl-6-methoxy-1,4-benzoquinone. Reaction R13456. No gene is listed for this step.
8. 2-Polyprenyl-3-methyl-6-methoxy-1,4-benzoquinone => 2-Polyprenyl-3-methyl-5-hydroxy-6-methoxy-1,4-benzoquinone. 2-Polyprenyl-3-methyl-6-methoxy-1,4-benzoquinone + NADH + Oxygen <=> 2-Polyprenyl-3-methyl-5-hydroxy-6-methoxy-1,4-benzoquinone + NAD+ + H2O (R13408, EC 1.14.13.253). Catalysed by 3-demethoxyubiquinone 3-hydroxylase (NADH): coq7 (121423303).
9. 2-Polyprenyl-3-methyl-5-hydroxy-6-methoxy-1,4-benzoquinone => Ubiquinone. 2-Polyprenyl-3-methyl-5-hydroxy-6-methoxy-1,4-benzoquinone + S-Adenosyl-L-methionine <=> Ubiquinone + S-Adenosyl-L-homocysteine (R08781, EC 2.1.1.64). Catalysed by polyprenyldihydroxybenzoate methyltransferase / 3-demethylubiquinol 3-O-methyltransferase: 121412596, 121413517.

[Reaction sequence 4]
1. IMP => N6-(1,2-Dicarboxyethyl)-AMP. GTP + IMP + L-Aspartate <=> GDP + Orthophosphate + N6-(1,2-Dicarboxyethyl)-AMP (R01135, EC 6.3.4.4). Catalysed by adenylosuccinate synthase: 121419376.
2. N6-(1,2-Dicarboxyethyl)-AMP => AMP. N6-(1,2-Dicarboxyethyl)-AMP <=> Fumarate + AMP (R01083, EC 4.3.2.2). Catalysed by adenylosuccinate lyase: 121422246.
3. AMP => ADP. ATP + AMP <=> 2 ADP (R00127, EC 2.7.4.3). Catalysed by adenylate kinase: 121416886, ak7 (121418917), ak8 (121428580); adenylate kinase: ak6 (121415054); adenylate/nucleoside-diphosphate kinase: 121413509, 121413571. Alternatively: Nucleoside triphosphate + AMP <=> NDP + ADP (R00333, EC 2.7.4.10). Catalysed by nucleoside-triphosphate--adenylate kinase: 121424353, 121424358.
4. ADP => ATP. ATP + NDP <=> ADP + Nucleoside triphosphate (R00331, EC 2.7.4.6). Catalysed by nucleoside-diphosphate kinase: 121411428, 121421938, 121421963, 121429683, 121429761, nme6 (121431269); adenylate/nucleoside-diphosphate kinase: 121413509, 121413571.

[Reaction sequence 5]
1. UMP <=> UDP. ATP + UMP <=> ADP + UDP (R00158, EC 2.7.4.14). Catalysed by UMP-CMP kinase: 121423822; UMP-CMP kinase 2, mitochondrial: 121424440.
2. UDP <=> UTP. ATP + UDP <=> ADP + UTP (R00156, EC 2.7.4.6). Catalysed by nucleoside-diphosphate kinase: 121411428, 121421938, 121421963, 121429683, 121429761, nme6; adenylate/nucleoside-diphosphate kinase: 121413509, 121413571.
3. UTP => CTP. ATP + UTP + Ammonia <=> ADP + Orthophosphate + CTP (R00571, EC 6.3.4.2). Catalysed by CTP synthase: 121413511, 121413573. Alternatively: ATP + UTP + L-Glutamine + H2O <=> ADP + Orthophosphate + CTP + L-Glutamate (R00573, EC 6.3.4.2). Catalysed by CTP synthase: 121413511, 121413573.
4. CTP <=> CDP. ATP + CDP <=> ADP + CTP (R00570, EC 2.7.4.6). Catalysed by nucleoside-diphosphate kinase: 121411428, 121421938, 121421963, 121429683, 121429761, nme6; adenylate/nucleoside-diphosphate kinase: 121413509, 121413571.

[Reaction sequence 6]
1. Tetrahydrofolate => 5,10-Methylenetetrahydrofolate. 5,10-Methylenetetrahydrofolate + Glycine + H2O <=> Tetrahydrofolate + L-Serine (R00945, EC 2.1.2.1). Catalysed by glycine hydroxymethyltransferase: shmt2 (121410741), 121422525.
2. 5,10-Methylenetetrahydrofolate <=> 5,10-Methenyltetrahydrofolate. 5,10-Methylenetetrahydrofolate + NADP+ <=> 5,10-Methenyltetrahydrofolate + NADPH (R01220, EC 1.5.1.5). Catalysed by methylenetetrahydrofolate dehydrogenase (NADP+) / methenyltetrahydrofolate cyclohydrolase / formyltetrahydrofolate synthetase: mthfd1 (121418555). Alternatively: 5,10-Methylenetetrahydrofolate + NAD+ <=> 5,10-Methenyltetrahydrofolate + NADH (R01218, EC 1.5.1.15). Catalysed by methylenetetrahydrofolate dehydrogenase(NAD+) / 5,10-methenyltetrahydrofolate cyclohydrolase: 121431671.
3. 5,10-Methenyltetrahydrofolate <=> 10-Formyltetrahydrofolate. 5,10-Methenyltetrahydrofolate + H2O <=> 10-Formyltetrahydrofolate + H+ (R01655, EC 3.5.4.9). Catalysed by methylenetetrahydrofolate dehydrogenase (NADP+) / methenyltetrahydrofolate cyclohydrolase / formyltetrahydrofolate synthetase: mthfd1; methylenetetrahydrofolate dehydrogenase(NAD+) / 5,10-methenyltetrahydrofolate cyclohydrolase: 121431671.
4. 10-Formyltetrahydrofolate => Tetrahydrofolate. Tetrahydrofolate + Formate + ATP <=> ADP + Orthophosphate + 10-Formyltetrahydrofolate (R00943, EC 6.3.4.3). Catalysed by methylenetetrahydrofolate dehydrogenase (NADP+) / methenyltetrahydrofolate cyclohydrolase / formyltetrahydrofolate synthetase: mthfd1.

[Reaction sequence 7]
1. Pantothenate => D-4'-Phosphopantothenate. ATP + Pantothenate <=> ADP + D-4'-Phosphopantothenate (R03018, EC 2.7.1.33). Catalysed by type II pantothenate kinase: 121424789.
2. D-4'-Phosphopantothenate => (R)-4'-Phosphopantothenoyl-L-cysteine. ATP + D-4'-Phosphopantothenate + L-Cysteine <=> AMP + Diphosphate + (R)-4'-Phosphopantothenoyl-L-cysteine (R04230, EC 6.3.2.51). Catalysed by phosphopantothenate---cysteine ligase (ATP): 121411295.
3. (R)-4'-Phosphopantothenoyl-L-cysteine => Pantetheine 4'-phosphate. (R)-4'-Phosphopantothenoyl-L-cysteine <=> Pantetheine 4'-phosphate + CO2 (R03269, EC 4.1.1.36). Catalysed by phosphopantothenoylcysteine decarboxylase: ppcdc (121415998).
4. Pantetheine 4'-phosphate => Dephospho-CoA. ATP + Pantetheine 4'-phosphate <=> Diphosphate + Dephospho-CoA (R03035, EC 2.7.7.3). Catalysed by phosphopantetheine adenylyltransferase / dephospho-CoA kinase: 121426709.
5. Dephospho-CoA => CoA. ATP + Dephospho-CoA <=> ADP + CoA (R00130, EC 2.7.1.24). Catalysed by phosphopantetheine adenylyltransferase / dephospho-CoA kinase: 121426709.

[Reaction sequence 8]
1. L-Glutamate => gamma-L-Glutamyl-L-cysteine. ATP + L-Glutamate + L-Cysteine <=> ADP + Orthophosphate + gamma-L-Glutamyl-L-cysteine (R00894, EC 6.3.2.2). Catalysed by glutamate---cysteine ligase catalytic subunit: gclc (121417909); glutamate---cysteine ligase regulatory subunit: gclm (121428644).
2. gamma-L-Glutamyl-L-cysteine => Glutathione. ATP + gamma-L-Glutamyl-L-cysteine + Glycine <=> ADP + Orthophosphate + Glutathione (R00497, EC 6.3.2.3). Catalysed by glutathione synthase: 121407271, 121407272, 121407274, 121407333, 121407334, 121407337.

[Reaction sequence 9 (genes listed for only part of it)]
1. D-Glucose 1-phosphate => UDP-glucose. UTP + D-Glucose 1-phosphate <=> Diphosphate + UDP-glucose (R00289, EC 2.7.7.9). Catalysed by UTP--glucose-1-phosphate uridylyltransferase: ugp2 (121419248).
2. UDP-glucose => UDP-glucuronate. UDP-glucose + H2O + 2 NAD+ <=> UDP-glucuronate + 2 NADH + 2 H+ (R00286, EC 1.1.1.22). Catalysed by UDPglucose 6-dehydrogenase: ugdh (121416216).
3. UDP-glucuronate => beta-D-Glucuronoside. UDP-glucuronate + ROH <=> UDP + beta-D-Glucuronoside (R01383, EC 2.4.1.17). Catalysed by glucuronosyltransferase: 121405699, 121406323, 121406547, 121407552, 121407756, 121408616, 121408617, 121408618, 121408619, 121408776, 121409213, 121410018, 121410198, 121411226, 121412844, 121413786, 121414082, 121414083, 121414084, 121414883, 121415001, 121415166, 121416272, 121416273, 121416303, 121417983, 121417989, 121418571, 121419193, 121419669, 121419946, 121419947, 121420021, 121420023, 121420103, 121420176, 121420411, 121420443, 121420472, 121421152, 121421394, 121421448, 121424053, 121424295, 121424305, 121424319, 121424385, 121424485, 121425005, 121425554, 121425639, 121426301, 121426378, 121426563, 121426855, 121427753, 121428839.
4. beta-D-Glucuronoside => D-Glucuronate. H2O + beta-D-Glucuronoside <=> D-Glucuronate + Alcohol (R01478, EC 3.2.1.31). Catalysed by beta-glucuronidase: gusb (121410721).
5. D-Glucuronate => L-Gulonate. Reaction R01481. No gene is listed for this step.
6. L-Gulonate => L-Gulono-1,4-lactone. L-Gulono-1,4-lactone + H2O <=> L-Gulonate (R02933, EC 3.1.1.17). Catalysed by gluconolactonase: 121430848, 121430862, 121431113, 121431432.
7. L-Gulono-1,4-lactone => Ascorbate. L-Gulono-1,4-lactone + Oxygen <=> L-xylo-Hexulonolactone + Hydrogen peroxide (R03184, EC 1.1.3.8). Catalysed by L-gulonolactone oxidase: 121417062, 121432275. Then: Ascorbate <=> L-xylo-Hexulonolactone (R00647). Non-enzymatic. Alternatively: L-Gulono-1,4-lactone + Oxygen <=> Ascorbate + Hydrogen peroxide (R10053, EC 1.1.3.8). Catalysed by L-gulonolactone oxidase: 121417062, 121432275.

[Reaction sequence 10]
1. L-Glutamine => Carbamoyl phosphate. 2 ATP + L-Glutamine + HCO3- + H2O <=> 2 ADP + Orthophosphate + L-Glutamate + Carbamoyl phosphate (R00575, EC 6.3.5.5). Catalysed by carbamoyl-phosphate synthase / aspartate carbamoyltransferase / dihydroorotase: 121430499, 121430504.
2. Carbamoyl phosphate => N-Carbamoyl-L-aspartate. Carbamoyl phosphate + L-Aspartate <=> Orthophosphate + N-Carbamoyl-L-aspartate (R01397, EC 2.1.3.2). Catalysed by carbamoyl-phosphate synthase / aspartate carbamoyltransferase / dihydroorotase: 121430499, 121430504.
3. N-Carbamoyl-L-aspartate => (S)-Dihydroorotate. (S)-Dihydroorotate + H2O <=> N-Carbamoyl-L-aspartate (R01993, EC 3.5.2.3). Catalysed by carbamoyl-phosphate synthase / aspartate carbamoyltransferase / dihydroorotase: 121430499, 121430504.
4. (S)-Dihydroorotate => Orotate. (S)-Dihydroorotate + Quinone <=> Orotate + Hydroquinone (R01868, EC 1.3.5.2). Catalysed by dihydroorotate dehydrogenase: dhodh (121407403).
5. Orotate + 5-Phospho-alpha-D-ribose 1-diphosphate => Orotidine 5'-phosphate. Orotidine 5'-phosphate + Diphosphate <=> Orotate + 5-Phospho-alpha-D-ribose 1-diphosphate (R01870, EC 2.4.2.10). Catalysed by uridine monophosphate synthetase: 121421634.
6. Orotidine 5'-phosphate => UMP. Orotidine 5'-phosphate <=> UMP + CO2 (R00965, EC 4.1.1.23). Catalysed by uridine monophosphate synthetase: 121421634.

[Reaction sequence 11 (genes listed for only part of it)]
1. L-Glutamyl-tRNA(Glu) => (S)-4-Amino-5-oxopentanoate. Reaction R04109. No gene is listed for this step.
2. (S)-4-Amino-5-oxopentanoate => 5-Aminolevulinate. Reaction R02272. No gene is listed for this step.
3. 5-Aminolevulinate => Porphobilinogen. Reaction R00036 (alad), as in step 2 of reaction sequence 1.
4. Porphobilinogen => Hydroxymethylbilane. Reaction R00084 (121419813, 121419853), as in step 3 of reaction sequence 1.
5. Hydroxymethylbilane => Uroporphyrinogen III. Reaction R03165 (121425247), as in step 4 of reaction sequence 1.
6. Uroporphyrinogen III => Coproporphyrinogen III. Reaction R03197 (urod), as in step 5 of reaction sequence 1.
7. Coproporphyrinogen III => Coproporphyrin III. Coproporphyrinogen III + 3 Oxygen <=> Coproporphyrin III + 3 Hydrogen peroxide (R04178, EC 1.3.3.15). Catalysed by protoporphyrinogen/coproporphyrinogen III oxidase: ppox.
8. Coproporphyrin III => Fe-coproporphyrin III. Fe-coproporphyrin III + 2 H+ <=> Coproporphyrin III + Fe2+ (R11329, EC 4.99.1.9). Catalysed by protoporphyrin/coproporphyrin ferrochelatase: fech.
9. Fe-coproporphyrin III => Heme. Reaction R11522. No gene is listed for this step.

[Reaction sequence 12 (genes listed for only part of it)]
1. L-Aspartate => Iminoaspartate. L-Aspartate + NAD+ <=> Iminoaspartate + NADH + H+ (R07410, EC 1.4.1.21). Catalysed by aspartate dehydrogenase: 121409270. Alternatively: L-Aspartate + NADP+ <=> Iminoaspartate + NADPH + H+ (R07407, EC 1.4.1.21). Catalysed by aspartate dehydrogenase: 121409270.
2. Iminoaspartate => Quinolinate. Reaction R04292. No gene is listed for this step.
3. Quinolinate => Nicotinate D-ribonucleotide. Reaction R03348 (qprt), as in step 7 of reaction sequence 2.
4. Nicotinate D-ribonucleotide => Deamino-NAD+. Reaction R03005 (nmnat1), as in step 8 of reaction sequence 2.
5. Deamino-NAD+ => NAD+. Reaction R00257 (121405961), as in step 9 of reaction sequence 2.

[Reaction sequence 13 (genes listed for only part of it)]
1. GTP => (8S)-3',8-Cyclo-7,8-dihydroguanosine 5'-triphosphate. GTP + S-Adenosyl-L-methionine + Reduced acceptor <=> (8S)-3',8-Cyclo-7,8-dihydroguanosine 5'-triphosphate + 5'-Deoxyadenosine + L-Methionine + Acceptor (R09394, EC 4.1.99.22). Catalysed by GTP 3',8-cyclase / cyclic pyranopterin monophosphate synthase: mocs1 (121418903).
2. (8S)-3',8-Cyclo-7,8-dihydroguanosine 5'-triphosphate => Precursor Z. (8S)-3',8-Cyclo-7,8-dihydroguanosine 5'-triphosphate + H2O <=> Precursor Z + Diphosphate (R11372, EC 4.6.1.17). Catalysed by GTP 3',8-cyclase / cyclic pyranopterin monophosphate synthase: mocs1.
3. Precursor Z => Molybdopterin. Precursor Z + 2 Thiocarboxy-[sulfur-carrier protein] <=> Molybdopterin + 2 Sulfur-carrier protein (R09395, EC 2.8.1.12). Catalysed by molybdopterin synthase catalytic subunit: mocs2 (121415321).
4. Molybdopterin => Adenylated molybdopterin. Reaction R09726. No gene is listed for this step.
5. Adenylated molybdopterin => Molybdoenzyme molybdenum cofactor. Reaction R09735. No gene is listed for this step.

[Reaction sequence 14 (genes listed for only part of it)]
1. Octanoyl-[acp] => [Glycine cleavage system H]-N6-octanoyl-L-lysine. Octanoyl-[acp] + Glycine cleavage system H <=> [Glycine cleavage system H]-N6-octanoyl-L-lysine + Acyl-carrier protein (R12428, EC 2.3.1.181). Catalysed by lipoyl(octanoyl) transferase 2: lipt2 (121429696).
2. [Glycine cleavage system H]-N6-octanoyl-L-lysine => Dihydrolipoylprotein. Reaction R12424. No gene is listed for this step.
3. Dihydrolipoylprotein => Enzyme N6-(dihydrolipoyl)lysine. Dihydrolipoylprotein + Lipoyl-carrier protein E2 <=> Glycine cleavage system H + Enzyme N6-(dihydrolipoyl)lysine (R12432, EC 2.3.1.204). Catalysed by lipoyltransferase 1: lipt1 (121421324).

[Further reactions]
* L-Glutamate => L-Glutamyl-tRNA(Glu). tRNA(Glu) + L-Glutamate + ATP <=> L-Glutamyl-tRNA(Glu) + Diphosphate + AMP (R05578, EC 6.1.1.17). Catalysed by glutamyl-tRNA synthetase: ears2 (121429648); bifunctional glutamyl/prolyl-tRNA synthetase: 121419182.
* Malonyl-[acp] methyl ester => 3-Ketoglutaryl-[acp] methyl ester. Malonyl-[acp] methyl ester + Malonyl-[acyl-carrier protein] <=> 3-Ketoglutaryl-[acp] methyl ester + CO2 + Acyl-carrier protein (R10115, EC 2.3.1.179). Catalysed by 3-oxoacyl-[acyl-carrier-protein] synthase II: 121420406.
* Glutaryl-[acp] methyl ester => 3-Ketopimeloyl-[acp] methyl ester. Glutaryl-[acp] methyl ester + Malonyl-[acyl-carrier protein] <=> 3-Ketopimeloyl-[acp] methyl ester + CO2 + Acyl-carrier protein (R10119, EC 2.3.1.179). Catalysed by 3-oxoacyl-[acyl-carrier-protein] synthase II: 121420406.
* Riboflavin => FMN. ATP + Riboflavin <=> ADP + FMN (R00549, EC 2.7.1.26). Catalysed by riboflavin kinase: rfk (121411245).
* FMN => FAD. ATP + FMN <=> Diphosphate + FAD (R00161, EC 2.7.7.2). Catalysed by FAD synthetase: 121422000, 121422117.
* Cob(II)yrinate a,c diamide => Adenosyl cobyrinate a,c diamide. 2 ATP + 2 Cob(II)yrinate a,c diamide + [Reduced NADPH---hemoprotein reductase] <=> 2 Triphosphate + 2 Adenosyl cobyrinate a,c diamide + [Oxidized NADPH---hemoprotein reductase] (R12184, EC 2.5.1.17). Catalysed by cob(I)alamin adenosyltransferase: mmab (121408536).
* D-Fructose 6-phosphate => D-Mannose 6-phosphate. D-Mannose 6-phosphate <=> D-Fructose 6-phosphate (R00772, EC 5.3.1.8). Catalysed by mannose-6-phosphate isomerase: mpi (121429951).
* D-Mannose 6-phosphate <=> D-Mannose 1-phosphate (R01818, EC 5.4.2.8). Catalysed by phosphomannomutase: 121422382, 121422808.
* D-Mannose 1-phosphate => GDP-mannose. GTP + D-Mannose 1-phosphate <=> Diphosphate + GDP-mannose (R00885, EC 2.7.7.13). Catalysed by mannose-1-phosphate guanylyltransferase: gmppb (121411810), gmppa (121423370).
* Dihydropteroate => Dihydrofolate. ATP + Dihydropteroate + L-Glutamate <=> ADP + Orthophosphate + Dihydrofolate (R02237, EC 6.3.2.17). Catalysed by folylpolyglutamate synthase: 121410211, 121411313, 121425259, 121428503, 121429650.
* Dihydrofolate <=> Tetrahydrofolate. Tetrahydrofolate + NAD+ <=> Dihydrofolate + NADH + H+ (R00936, EC 1.5.1.3). Catalysed by dihydrofolate reductase: 121410592.
* Dihydrofolate <=> Tetrahydrofolate. Tetrahydrofolate + NADP+ <=> Dihydrofolate + NADPH + H+ (R00939, EC 1.5.1.3). Catalysed by dihydrofolate reductase: 121410592.
* 2-Oxo-3-hydroxy-4-phosphobutanoate <=> O-Phospho-4-hydroxy-L-threonine. O-Phospho-4-hydroxy-L-threonine + 2-Oxoglutarate <=> 2-Oxo-3-hydroxy-4-phosphobutanoate + L-Glutamate (R05085, EC 2.6.1.52). Catalysed by phosphoserine aminotransferase: psat1 (121411241).
* Pyridoxine phosphate => Pyridoxal phosphate. Pyridoxine phosphate + Oxygen <=> Hydrogen peroxide + Pyridoxal phosphate (R00278, EC 1.4.3.5). Catalysed by pyridoxamine 5'-phosphate oxidase: 121426451.
* Thiamin monophosphate => Thiamine. Thiamin monophosphate + H2O <=> Thiamine + Orthophosphate (R02135, EC 3.1.3.1). Catalysed by alkaline phosphatase: 121409364, 121427481, 121427581, 121427878, 121427937, 121428033, 121428046.
* Thiamine => Thiamin diphosphate. ATP + Thiamine <=> AMP + Thiamin diphosphate (R00619, EC 2.7.6.2). Catalysed by thiamine pyrophosphokinase: 121410930.
* L-Valine <=> 3-Methyl-2-oxobutanoic acid. L-Valine + 2-Oxoglutarate <=> 3-Methyl-2-oxobutanoic acid + L-Glutamate (R01214, EC 2.6.1.42). Catalysed by branched-chain amino acid aminotransferase: 121422063, 121422143.
* 3-Aminopropanal => beta-Alanine. 3-Aminopropanal + NAD+ + H2O <=> beta-Alanine + NADH + H+ (R00904, EC 1.2.1.3). Catalysed by aldehyde dehydrogenase (NAD+): aldh16a1 (121405906), 121417280, 121417406, 121417408, 121417673, 121423422, 121423431.
* Octanoyl-[acp] => [Lipoyl-carrier protein E2]-N6-octanoyl-L-lysine. Octanoyl-[acp] + Lipoyl-carrier protein E2 <=> [Lipoyl-carrier protein E2]-N6-octanoyl-L-lysine + Acyl-carrier protein (R12427, EC 2.3.1.181). Catalysed by lipoyltransferase 1: lipt1.
* 7,8-Dihydroneopterin 3'-triphosphate => 7,8-Dihydroneopterin. 7,8-Dihydroneopterin 3'-triphosphate + 3 H2O <=> 7,8-Dihydroneopterin + 3 Orthophosphate (R04620, EC 3.1.3.1). Catalysed by alkaline phosphatase: 121409364, 121427481, 121427581, 121427878, 121427937, 121428033, 121428046.
* 2,3-Dimethyl-5-phytylquinol <=> gamma-Tocopherol (R07502, EC 5.5.1.24). Catalysed by tocopherol cyclase: 121409600.
* 2-Methyl-6-phytylquinol <=> delta-Tocopherol (R07503, EC 5.5.1.24). Catalysed by tocopherol cyclase: 121409600.
* Phylloquinol => Vitamin K1 epoxide. Gla protein + Vitamin K1 epoxide + H2O <=> Gla protein precursor + Phylloquinol + CO2 + Oxygen (R05144, EC 4.1.1.90). Catalysed by vitamin K-dependent gamma-carboxylase: ggcx (121426176).
* Vitamin K1 epoxide => Phylloquinone. Phylloquinone + Oxidized dithiothreitol + H2O <=> Vitamin K1 epoxide + Dithiothreitol (R03511, EC 1.17.4.4). Catalysed by vitamin-K-epoxide reductase (warfarin-sensitive): 121408957.
* Heme => Heme O. Heme + H2O + trans,trans-Farnesyl diphosphate <=> Heme O + Diphosphate (R07411, EC 2.5.1.141). Catalysed by heme o synthase: cox10 (121422822).
* Heme O => Heme A. Heme O + H2O + 2 Acceptor <=> Heme A + 2 Reduced acceptor (R07412, EC 1.17.99.9). Catalysed by heme a synthase: cox15 (121425129).
* GTP => 7,8-Dihydroneopterin 3'-triphosphate. GTP + H2O <=> 7,8-Dihydroneopterin 3'-triphosphate + Formate (R00424, EC 3.5.4.16). Catalysed by GTP cyclohydrolase IA: 121427559.
* 7,8-Dihydroneopterin 3'-triphosphate => 6-Pyruvoyltetrahydropterin. 7,8-Dihydroneopterin 3'-triphosphate <=> 6-Pyruvoyltetrahydropterin + Triphosphate (R04286, EC 4.2.3.12). Catalysed by 6-pyruvoyltetrahydropterin/6-carboxytetrahydropterin synthase: pts (121415386).
* 6-Pyruvoyltetrahydropterin => Tetrahydrobiopterin. Tetrahydrobiopterin + 2 NADP+ <=> 6-Pyruvoyltetrahydropterin + 2 NADPH + 2 H+ (R08208, EC 1.1.1.153). Catalysed by sepiapterin reductase: 121425047, 121425219, 121425423.
* Menaquinol => 2,3-Epoxymenaquinone. 2,3-Epoxymenaquinone + Gla protein + H2O <=> Menaquinol + Gla protein precursor + CO2 + Oxygen (R09991, EC 4.1.1.90). Catalysed by vitamin K-dependent gamma-carboxylase: ggcx.
* 2,3-Epoxymenaquinone => Menaquinone. 2,3-Epoxymenaquinone + Dithiothreitol <=> Menaquinone + Oxidized dithiothreitol + H2O (R09992, EC 1.17.4.4). Catalysed by vitamin-K-epoxide reductase (warfarin-sensitive): 121408957.
* NAD+ => NADP+. ATP + NAD+ <=> ADP + NADP+ (R00104, EC 2.7.1.23). Catalysed by NAD+ kinase: nadk2 (121423570), nadk (121427327).
* Dihydrofolate <=> Folate. Dihydrofolate + NAD+ <=> Folate + NADH + H+ (R02235, EC 1.5.1.3). Catalysed by dihydrofolate reductase: 121410592.
* Folate => Tetrahydrofolate. Tetrahydrofolate + 2 NAD+ <=> Folate + 2 NADH + 2 H+ (R00937, EC 1.5.1.3). Catalysed by dihydrofolate reductase: 121410592.
* Tetrahydrofolate <=> THF-L-glutamate. ATP + Tetrahydrofolate + L-Glutamate <=> ADP + Orthophosphate + THF-L-glutamate (R00942, EC 6.3.2.17). Catalysed by folylpolyglutamate synthase: 121410211, 121411313, 121425259, 121428503, 121429650.
* Folate => Tetrahydrofolate. Tetrahydrofolate + 2 NADP+ <=> Folate + 2 NADPH + 2 H+ (R00940, EC 1.5.1.3). Catalysed by dihydrofolate reductase: 121410592.
* Dihydrofolate <=> Folate. Dihydrofolate + NADP+ <=> Folate + NADPH + H+ (R02236, EC 1.5.1.3). Catalysed by dihydrofolate reductase: 121410592.
* Enzyme N6-(dihydrolipoyl)lysine <=> Enzyme N6-(lipoyl)lysine. Enzyme N6-(dihydrolipoyl)lysine + NAD+ <=> Enzyme N6-(lipoyl)lysine + NADH + H+ (R07618, EC 1.8.1.4). Catalysed by dihydrolipoyl dehydrogenase: dld (121411705).
* beta-Carotene => Retinal. beta-Carotene + Oxygen <=> 2 Retinal (R00032, EC 1.13.11.63). Catalysed by beta-carotene 15,15'-dioxygenase: 121427494, 121431684.
* Pyridoxal <=> Pyridoxal phosphate. Pyridoxal phosphate + H2O <=> Pyridoxal + Orthophosphate (R00173, EC 3.1.3.74). Catalysed by pyridoxal phosphate phosphatase PHOSPHO2: 121426255.
* Pyridoxal <=> Pyridoxal phosphate. ATP + Pyridoxal <=> ADP + Pyridoxal phosphate (R00174, EC 2.7.1.35). Catalysed by pyridoxine kinase: 121413260, 121413271.
* L-Methionine => S-Adenosyl-L-methionine. Orthophosphate + Diphosphate + S-Adenosyl-L-methionine <=> ATP + L-Methionine + H2O (R00177, EC 2.5.1.6). Catalysed by S-adenosylmethionine synthetase: 121407775, 121408780, 121419148, 121432020.
* Nicotinate => Nicotinate D-ribonucleotide. Nicotinate D-ribonucleotide + Diphosphate + ADP + Orthophosphate <=> Nicotinate + 5-Phospho-alpha-D-ribose 1-diphosphate + ATP + H2O + H+ (R01724, EC 6.3.4.21). Catalysed by nicotinate phosphoribosyltransferase: naprt (121422774).
* Cob(I)alamin => Cobamide coenzyme. ATP + Cob(I)alamin <=> Triphosphate + Cobamide coenzyme (R01492, EC 2.5.1.17). Catalysed by cob(I)alamin adenosyltransferase: mmab.
* Pyridoxine <=> Pyridoxine phosphate. ATP + Pyridoxine <=> ADP + Pyridoxine phosphate (R01909, EC 2.7.1.35). Catalysed by pyridoxine kinase: 121413260, 121413271.
* Pyridoxine <=> Pyridoxine phosphate. Pyridoxine + Orthophosphate <=> Pyridoxine phosphate + H2O (R01911, EC 3.1.3.74). Catalysed by pyridoxal phosphate phosphatase PHOSPHO2: 121426255.
* Retinol <=> Retinal. Retinol + NAD+ <=> Retinal + NADH + H+ (R02124, EC 1.1.1.105). Catalysed by all-trans-retinol dehydrogenase (NAD+): sdr16c5 (121417216), 121417934, 121419260, 121421353, 121421779, 121428038.
* 3-(4-Hydroxyphenyl)pyruvate => Homogentisate. 3-(4-Hydroxyphenyl)pyruvate + Oxygen <=> Homogentisate + CO2 (R02521, EC 1.13.11.27). Catalysed by 4-hydroxyphenylpyruvate dioxygenase: hpd (121408779).
* L-Cysteine => [Enzyme]-S-sulfanylcysteine. [Enzyme]-cysteine + L-Cysteine <=> [Enzyme]-S-sulfanylcysteine + L-Alanine (R07460, EC 2.8.1.7). Catalysed by cysteine desulfurase: nfs1 (121415053).
* Retinol <=> Retinal. Retinol + NADP+ <=> Retinal + NADPH + H+ (R08379, EC 1.1.1.300). Catalysed by retinol dehydrogenase 11: 121417430; retinol dehydrogenase 12: 121406577, 121414296, 121416627, 121417433, 121417472, 121417474, 121417817, 121419428, 121425059, 121425454, 121429738, 121429955, 121432042; retinol dehydrogenase 13: 121417988, rdh13 (121418736).
* 7,8-Dihydrobiopterin => Tetrahydrobiopterin. Tetrahydrobiopterin + NADP+ <=> 7,8-Dihydrobiopterin + NADPH + H+ (R11765, EC 1.5.1.3). Catalysed by dihydrofolate reductase: 121410592.
* THF-polyglutamate <=> THF-polyglutamate. ATP + THF-polyglutamate(n) + L-Glutamate <=> ADP + Orthophosphate + THF-polyglutamate(n+1) (R04241, EC 6.3.2.17). Catalysed by folylpolyglutamate synthase: 121410211, 121411313, 121425259, 121428503, 121429650.
* THF-polyglutamate => Tetrahydrofolate. THF-polyglutamate + (n-1) H2O <=> Tetrahydrofolate + (n-1) L-Glutamate (R04242, EC 3.4.19.9). Catalysed by gamma-glutamyl hydrolase: 121423281.

This pathway is Biosynthesis of cofactors - Lytechinus variegatus (green sea urchin).
KEGG pathway lvg01240
Class: Pathway map

[Modules complete in this genome]
* Ubiquinone biosynthesis, eukaryotes, 4-hydroxybenzoate + polyprenyl-PP => ubiquinone (M00128)
* Adenine ribonucleotide biosynthesis, IMP => ADP,ATP (M00049)
* Pyrimidine ribonucleotide biosynthesis, UMP => UDP/UTP,CDP/CTP (M00052)
* C1-unit interconversion, eukaryotes (M00141)
* Glutathione biosynthesis, glutamate => glutathione (M00118)
* Coenzyme A biosynthesis, pantothenate => CoA (M00120)
* Heme biosynthesis, animals and fungi, glycine => heme (M00868)
* Tetrahydrobiopterin biosynthesis, GTP => BH4 (M00842)
* NAD biosynthesis, tryptophan => quinolinate => NAD (M00912)
